One subsystem of KBase model GCF_000178875.2, a genome-scale metabolic model of Shewanella baltica OS678: 13 reactions and 13 genes.
The model file names no subsystems; reactions are grouped by the subsystem or pathway that their identifiers have in BiGG, VMH, KEGG or MetaCyc, so a group may be only a fragment of its pathway.

reaction | equation | compartment | EC | gene rule | PMID
N-Acetyl-D-glucosamine-6-phosphate amidohydrolase | H2O + N-Acetyl-D-glucosamine 6-phosphate <=> Acetate + D-Glucosamine phosphate | cytosol | 3.5.1.25 | nagA [SBAL678_RS29385] | -
D-glucosamine-6-phosphate aminohydrolase (ketol isomerizing) | H2O + D-Glucosamine phosphate => NH3 + D-fructose-6-phosphate | cytosol | 3.5.99.6 | nagB-II [SBAL678_RS29380] | -
D-Glucosamine 1-phosphate 1,6-phosphomutase | D-Glucosamine1-phosphate <=> D-Glucosamine phosphate | cytosol | 5.4.2.10 | glmM [SBAL678_RS38605] and glmM [SBAL678_RS40695] | -
UDP-N-acetylmuramate:NADP+ oxidoreductase | NADP + UDP-MurNAc <=> NADPH + H+ + UDP-N-acetylglucosamine enolpyruvate | cytosol | 1.1.1.158, 1.3.1.98 | murB [SBAL678_RS24285] | -
Phosphoenolpyruvate:UDP-N-acetyl-D-glucosamine 1-carboxyvinyl-transferase | UDP-N-acetylglucosamine + Phosphoenolpyruvate <=> Phosphate + UDP-N-acetylglucosamine enolpyruvate | cytosol | 2.5.1.7 | murA [SBAL678_RS27085] | -
chitobiose N-acetylglucosaminohydrolase | H2O + Chitobiose => 2 N-Acetyl-D-glucosamine | cytosol | 3.2.1.52 | SBAL678_RS30660 and SBAL678_RS29370 | -
Acetyl-CoA:D-glucosamine-1-phosphate N-acetyltransferase | Acetyl-CoA + D-Glucosamine1-phosphate => CoA + H+ + N-Acetyl-D-glucosamine1-phosphate | cytosol | 2.3.1.157 | glmU [SBAL678_RS46185] | -
UTP:N-acetyl-alpha-D-glucosamine-1-phosphate uridylyltransferase | UTP + N-Acetyl-D-glucosamine1-phosphate <=> PPi + UDP-N-acetylglucosamine | cytosol | 2.7.7.23 | glmU [SBAL678_RS46185] | -
UDP-N-acetyl-D-glucosamine 2-epimerase | H2O + UDP-N-acetylglucosamine => UDP + N-Acetyl-D-mannosamine | cytosol | 3.2.1.183, 5.1.3.14 | neuC [SBAL678_RS39115] | -
phosphoenolpyruvate:N-acetyl-D-mannosamine C-(1-carboxyvinyl)transferase (phosphate-hydrolysing, 2-carboxy-2-oxoethyl-forming) | H2O + Phosphoenolpyruvate + N-Acetyl-D-mannosamine => Phosphate + Neu5Ac | cytosol | 2.5.1.56, 4.1.3.19 | neuB [SBAL678_RS39110] | -
CTP:N-acetylneuraminate cytidylyltransferase | CTP + Neu5Ac => PPi + H+ + CMP-N-acetylneuraminate | cytosol | 2.7.7.43 | SBAL678_RS39130 | -
UDP-N-acetyl-D-glucosamine 4-epimerase | UDP-N-acetylglucosamine <=> UDP-N-acetyl-D-galactosamine | cytosol | 5.1.3.2, 5.1.3.7 | SBAL678_RS39090 and galE [SBAL678_RS31070] | -
UDP-N-acetyl-D-glucosamine 2-epimerase | UDP-N-acetylglucosamine <=> UDP-N-acetyl-D-mannosamine | cytosol | 5.1.3.14 | neuC [SBAL678_RS39115] | -

Subsystem: Amino sugar and nucleotide sugar metabolism